AGORA2 Staphylococcus aureus subsp aureus CIG1242: Pyrimidine synthesis
Organism: Staphylococcus aureus subsp aureus CIG1242
23 reactions and 14 genes.

1. Carbamoyl-Phosphate Synthase (Glutamine-Hydrolysing), EC 6.3.5.5
   2 ATP + L-glutamine + H2O + Bicarbonate => 2 ADP + Carbamoyl phosphate + L-glutamate + 2 H+ + phosphate  (cytosol)
   Genes: 931436.3.1219_4.peg or 931436.3.1220_1.peg

2. aspartate carbamoyltransferase, EC 2.1.3.2
   L-aspartate + Carbamoyl phosphate => N-Carbamoyl-L-aspartate + H+ + phosphate  (cytosol)
   Genes: 931436.3.1217_5.peg

3. Dihydroorotase, EC 3.5.2.3
   (S)-dihydroorotate + H2O <=> N-Carbamoyl-L-aspartate + H+  (cytosol)
   Genes: 931436.3.1218_6.peg

4. CTP Synthase (Glutamine), EC 6.3.4.2
   ATP + L-glutamine + H2O + UTP => ADP + CTP + L-glutamate + 2 H+ + phosphate  (cytosol)
   Genes: 931436.3.2177_19.peg

5. dihydoorotic acid dehydrogenase (quinone8), EC 1.3.5.2
   (S)-dihydroorotate + Ubiquinone-8 => Orotate + Ubiquinol-8  (cytosol)
   Genes: 931436.3.2762_12.peg

6. Orotidine-5-phosphate pyrophosphate phosphoribosyltransferase, EC 2.4.2.10
   Orotate + 5-Phospho-alpha-D-ribose 1-diphosphate => Orotidine 5-phosphate + Diphosphate  (cytosol)
   Genes: 931436.3.1222_13.peg

7. Orotidine-5-Phosphate Decarboxylase, EC 4.1.1.23
   H+ + Orotidine 5-phosphate => CO2 + UMP  (cytosol)
   Genes: 931436.3.1221_14.peg

8. dihydroorotic acid (menaquinone-8), EC 1.3.5.2
   (S)-dihydroorotate + Menaquinone 8 => Menaquinol 8 + Orotate  (cytosol)
   Genes: 931436.3.2762_12.peg

9. Uridine Kinase (ATP:Uridine), EC 2.7.1.213, 2.7.1.48
   ATP + Uridine => ADP + H+ + UMP  (cytosol)
   Genes: DH55_RS12705

10. cytidine kinase (dCTP:Cytidine), EC 2.7.1.48
   Cytidine + dCTP => CMP + dCDP + H+  (cytosol)
   Genes: DH55_RS12705

11. cytidine kinase (dUTP:Cytidine), EC 2.7.1.48
   Cytidine + dUTP => CMP + dUDP + H+  (cytosol)
   Genes: DH55_RS12705

12. cytidine kinase (dATP:Cytidine), EC 2.7.1.48
   Cytidine + dATP => CMP + dADP + H+  (cytosol)
   Genes: DH55_RS12705

13. cytidine kinase (dGTP:Cytidine), EC 2.7.1.48
   Cytidine + dGTP => CMP + dGDP + H+  (cytosol)
   Genes: DH55_RS12705

14. cytidine kinase (dTTP:Cytidine), EC 2.7.1.48
   Cytidine + dTTP => CMP + dTDP + H+  (cytosol)
   Genes: DH55_RS12705

15. uridine kinase (GTP:Uridine), EC 2.7.1.48
   GTP + Uridine => GDP + H+ + UMP  (cytosol)
   Genes: DH55_RS12705

16. uridine kinase (ITP:Uridine), EC 2.7.1.48
   ITP(3-) + Uridine => H+ + IDP(3-) + UMP  (cytosol)
   Genes: DH55_RS12705

17. uridine kinase (UTP:Uridine), EC 2.7.1.48
   Uridine + UTP => H+ + UDP + UMP  (cytosol)
   Genes: DH55_RS12705

18. uridine kinase (dCTP:Uridine), EC 2.7.1.48
   dCTP + Uridine => dCDP + H+ + UMP  (cytosol)
   Genes: DH55_RS12705

19. uridine kinase (dUTP:Uridine), EC 2.7.1.48
   dUTP + Uridine => dUDP + H+ + UMP  (cytosol)
   Genes: DH55_RS12705

20. uridine kinase (dATP:Uridine), EC 2.7.1.48
   dATP + Uridine => dADP + H+ + UMP  (cytosol)
   Genes: DH55_RS12705

21. uridine kinase (dGTP:Uridine), EC 2.7.1.48
   dGTP + Uridine => dGDP + H+ + UMP  (cytosol)
   Genes: DH55_RS12705

22. uridine kinase (dTTP:Uridine), EC 2.7.1.48
   dTTP + Uridine => dTDP + H+ + UMP  (cytosol)
   Genes: DH55_RS12705

23. yUMP synthetase, EC 4.2.1.70
   alpha-D-Ribose 5-phosphate + uracil <=> H2O + Pseudouridine 5-phosphate  (cytosol)
   Genes: (DH55_RS15850 and DH55_RS10470) or (unknown gene and DH55_RS10080 and unknown gene and DH55_RS13535 and DH55_RS12100 and unknown gene)

Genes: 931436.3.1217_5.peg, 931436.3.1219_4.peg, 931436.3.1220_1.peg, 931436.3.2177_19.peg, 931436.3.2762_12.peg, 931436.3.1218_6.peg, 931436.3.1221_14.peg, 931436.3.1222_13.peg, DH55_RS12705, DH55_RS15850, DH55_RS10470, DH55_RS10080, DH55_RS13535, DH55_RS12100